One subsystem of Saccharomyces cerevisiae S288c (tkn-tub/bioelectrodynamics), a genome-scale metabolic model of Saccharomyces cerevisiae S288C: 16 reactions.
The model file names no subsystems; reactions are grouped by the subsystem or pathway that their identifiers have in BiGG, VMH, KEGG or MetaCyc, so a group may be only a fragment of its pathway.

1. Isocitrate lyase
   Isocitrate → Glyoxylate + Succinate  (AUXOS)

2. malate synthase
   Acetyl CoA + Glyoxylate + H2O → CoA + H + L Malate  (AUXOS)

3. Isocitrate lyase
   Isocitrate → Glyoxylate + Succinate  (PROTS)

4. malate synthase
   Acetyl CoA + Glyoxylate + H2O → CoA + H + L Malate  (PROTS)

5. malate synthase
   Acetyl CoA + Glyoxylate + H2O → CoA + H + L Malate  (AUXOS)

6. malate synthase
   Acetyl CoA + Glyoxylate + H2O → CoA + H + L Malate  (PROTS)

7. 2 methylcitrate synthase
   H2O + Oxaloacetate + Propanoyl CoA → 2 Methylcitrate + CoA + H  (AUXOS)

8. aconitase mitochondrial
   2 Methylcitrate ⇌ methylisocitrate  (AUXOS)

9. methylisocitrate lyase
   methylisocitrate → Pyruvate + Succinate  (AUXOS)

10. 2 methylcitrate synthase
   H2O + Oxaloacetate + Propanoyl CoA → 2 Methylcitrate + CoA + H  (PROTS)

11. aconitase mitochondrial
   2 Methylcitrate ⇌ methylisocitrate  (PROTS)

12. methylisocitrate lyase
   methylisocitrate → Pyruvate + Succinate  (PROTS)

13. inorganic diphosphatase
   H2O + Diphosphate → H + 2 Phosphate  (AUXOS)

14. inorganic diphosphatase
   H2O + Diphosphate → H + 2 Phosphate  (PROTS)

15. phosphoenolpyruvate carboxykinase
   ATP + Oxaloacetate → ADP + CO2 + Phosphoenolpyruvate  (AUXOS)

16. phosphoenolpyruvate carboxykinase
   ATP + Oxaloacetate → ADP + CO2 + Phosphoenolpyruvate  (PROTS)

Subsystem: Anaplerotic Reactions